Acarbose and validamycin biosynthesis - Burkholderia sp. CCGE1001
KEGG pathway bug00525
Organism: Burkholderia sp. CCGE1001 (Prokaryotes > Bacteria > Betaproteobacteria > Burkholderia)
Projected from a reference pathway through KEGG orthologs, so not all of it need apply to this organism.
Class: Metabolism > Biosynthesis of other secondary metabolites

Reactions:
- D-Glucose 1-phosphate => dTDP-glucose. dTTP + D-Glucose 1-phosphate <=> Diphosphate + dTDP-glucose (R02328, EC 2.7.7.24). Catalysed by glucose-1-phosphate thymidylyltransferase: BC1001_0654.
- dTDP-glucose => dTDP-4-oxo-6-deoxy-D-glucose. dTDP-glucose <=> dTDP-4-oxo-6-deoxy-D-glucose + H2O (R06513, EC 4.2.1.46). Catalysed by dTDP-glucose 4,6-dehydratase: BC1001_0653.
